Glycolysis / Gluconeogenesis in an organism or community that the file does not name
Subsystem of 978 (emmaatlls/git_repository_emma), a genome-scale metabolic model of an organism or community that the file does not name. It holds 22 reactions and 42 genes.
The model file names no subsystems; reactions are grouped by the subsystem or pathway that their identifiers have in BiGG, VMH, KEGG or MetaCyc, so a group may be only a fragment of its pathway.

1. Alcohol dehydrogenase (ethanol, NADP) (ALCD2y), EC 1.1.1.1, 1.1.1.184, 1.1.1.2, 1.1.1.21, 1.1.1.71
   Ethanol + NADP+ <-> Acetaldehyde + H+ + NADPH  (cytosol)
   Genes: JMOCGI_00616 or JMOCGI_02792 or JMOCGI_04107
   KEGG R00746; MetaNetX MNXR95726

2. Enolase (ENO), EC 4.2.1.11
   D-Glycerate 2-phosphate <-> H2O + Phosphoenolpyruvate  (cytosol)
   Genes: JMOCGI_03855
   Rhea 10164, 10165; KEGG R00658; MetaNetX MNXR97932

3. Pyruvate kinase (PYK), EC 2.7.1.40
   ADP + H+ + Phosphoenolpyruvate -> ATP + Pyruvate  (cytosol)
   Genes: JMOCGI_00759 or JMOCGI_04670
   Rhea 18157, 18158; KEGG R00200; MetaNetX MNXR103371

4. L-lactate dehydrogenase (LDH_L), EC 1.1.1.27
   L-Lactate + NAD+ <-> H+ + NADH + Pyruvate  (cytosol)
   Genes: JMOCGI_01069
   Rhea 23444, 23445; KEGG R00703; MetaNetX MNXR101040

5. Pyruvate dehydrogenase (PDH), EC 1.2.1.51, 1.2.4.1, 1.8.1.4, 2.3.1.12
   CoA + NAD+ + Pyruvate -> Acetyl-CoA + CO2 + NADH  (cytosol)
   Genes: JMOCGI_00417 or JMOCGI_02386 or JMOCGI_03162 or (JMOCGI_00578 and JMOCGI_02386) or (JMOCGI_00579 and JMOCGI_00753) or (JMOCGI_00579 and JMOCGI_00753 and JMOCGI_01463)
   Rhea 28042, 28043; KEGG R00209; MetaNetX MNXR102425

6. Phosphoenolpyruvate synthase (PPS), EC 2.7.9.2
   ATP + H2O + Pyruvate -> AMP + 2 H+ + Phosphoenolpyruvate + Phosphate  (cytosol)
   Genes: JMOCGI_03240
   Rhea 11364, 11365; KEGG R00199; MetaNetX MNXR103140

7. Glucose-1-phosphatase (G1PP), EC 3.1.3.10
   D-Glucose 1-phosphate + H2O -> D-Glucose + Phosphate  (cytosol)
   Genes: JMOCGI_02756
   Rhea 19933, 19934; KEGG R00304; MetaNetX MNXR99844

8. Aldose 1-epimerase (glucose) (GALM1)
   D-Glucose (glc__bD_c) <-> D-Glucose (glc__D_c)  (cytosol)
   Genes: JMOCGI_04969
   MetaNetX MNXR138465

9. Hexokinase (D-glucose:ATP) (HEX1), EC 2.7.1.1, 2.7.1.2
   ATP + D-Glucose -> ADP + D-Glucose 6-phosphate + H+  (cytosol)
   Genes: JMOCGI_02318 or JMOCGI_02687 or JMOCGI_04563 or JMOCGI_04564
   Rhea 17825, 17826; KEGG R00299; MetaNetX MNXR100612

10. Glucose-6-phosphate phosphatase (G6PP), EC 3.1.3.58, 3.1.3.9
   D-Glucose 6-phosphate + H2O -> D-Glucose + Phosphate  (cytosol)
   Genes: JMOCGI_02687 or JMOCGI_02756 or JMOCGI_03869
   Rhea 16689, 16690; KEGG R00303; MetaNetX MNXR99912

11. Glucose-6-phosphate isomerase (PGI), EC 5.3.1.9
   D-Glucose 6-phosphate <-> D-Fructose 6-phosphate  (cytosol)
   Genes: JMOCGI_00294
   MetaNetX MNXR102535

12. Phosphofructokinase (PFK), EC 2.7.1.11
   ATP + D-Fructose 6-phosphate -> ADP + D-Fructose 1,6-bisphosphate + H+  (cytosol)
   Genes: JMOCGI_04577
   Rhea 16109, 16110; MetaNetX MNXR102507

13. Fructose-bisphosphate aldolase (FBA), EC 4.1.2.13
   D-Fructose 1,6-bisphosphate <-> Dihydroxyacetone phosphate + Glyceraldehyde 3-phosphate  (cytosol)
   Genes: JMOCGI_02175
   Rhea 14729, 14730; KEGG R01068; MetaNetX MNXR99459

14. Triose-phosphate isomerase (TPI), EC 5.3.1.1
   Dihydroxyacetone phosphate <-> Glyceraldehyde 3-phosphate  (cytosol)
   Genes: JMOCGI_00302 or JMOCGI_00303
   Rhea 18585, 18586; KEGG R01015; MetaNetX MNXR104918

15. Glyceraldehyde-3-phosphate dehydrogenase (GAPD), EC 1.2.1.12, 1.2.1.59
   Glyceraldehyde 3-phosphate + NAD+ + Phosphate <-> 3-Phospho-D-glyceroyl phosphate + H+ + NADH  (cytosol)
   Genes: JMOCGI_00304
   Rhea 10300, 10301; KEGG R01061; MetaNetX MNXR100040

16. Phosphoglycerate kinase (PGK), EC 2.7.2.3
   3-Phospho-D-glycerate + ATP <-> 3-Phospho-D-glyceroyl phosphate + ADP  (cytosol)
   Genes: JMOCGI_00303
   Rhea 14801, 14802; KEGG R01512; MetaNetX MNXR102538

17. Fructose-bisphosphatase (FBP), EC 3.1.3.11
   D-Fructose 1,6-bisphosphate + H2O -> D-Fructose 6-phosphate + Phosphate  (cytosol)
   Genes: JMOCGI_00456 or JMOCGI_02756 or JMOCGI_03837 or JMOCGI_03951
   Rhea 11064, 11065; MetaNetX MNXR99465

18. Glucose-1-phosphatase (G1PPpp), EC 3.1.3.10
   D-Glucose 1-phosphate + H2O -> D-Glucose + Phosphate  (periplasm)
   Genes: JMOCGI_03418
   Rhea 19933, 19934; KEGG R00304; MetaNetX MNXR99844

19. Glycine-cleavage complex (GCCc), EC 1.8.1.4
   Dihydrolipolprotein H2S2X + NAD+ -> H+ + Lipoylprotein S2X + NADH  (cytosol)
   Genes: JMOCGI_00417 or JMOCGI_01462 or JMOCGI_03162
   KEGG R03815; MetaNetX MNXR100069

20. Glucose-1-phosphate adenylyltransferase (GLGC), EC 2.7.7.27
   ATP + D-Glucose 1-phosphate + H+ -> ADPglucose + Diphosphate  (cytosol)
   Genes: JMOCGI_01441 or JMOCGI_03754
   Rhea 12120, 12121; KEGG R00948; MetaNetX MNXR100243

21. Phosphoenolpyruvate carboxykinase (GTP) (PEPCK_re), EC 4.1.1.32
   GTP + Oxaloacetate -> CO2 + GDP + Phosphoenolpyruvate  (cytosol)
   Genes: JMOCGI_02772 or JMOCGI_02773
   Rhea 10388, 10389; KEGG R00431; MetaNetX MNXR102487

22. Phosphoglycerate mutase (PGM), EC 5.4.2.1, 5.4.2.11, 5.4.2.12
   D-Glycerate 2-phosphate <-> 3-Phospho-D-glycerate  (cytosol)
   Genes: JMOCGI_00181 or JMOCGI_00907 or JMOCGI_00967 or JMOCGI_01175 or JMOCGI_01877
   Rhea 15901, 15902; KEGG R01518; MetaNetX MNXR102547